One subsystem of Lactobacillus iners DSM 13335 (Tjmoutinho/Lactobacillus), a genome-scale metabolic model of Lactobacillus iners DSM 13335: 18 reactions and 4 genes.
The model file names no subsystems; reactions are grouped by the subsystem or pathway that their identifiers have in BiGG, VMH, KEGG or MetaCyc, so a group may be only a fragment of its pathway.

reaction | equation | compartment | EC | gene rule | PMID
precorrin-8X methylmutase | 2 H+ + Cobalt-precorrin 8 <-> Cobyrinate | cytosol | 5.4.1.2, 5.4.99.60 | 525328_._4_._peg_._728 | -
cobyrinate:L-glutamine amido-ligase (ADP-forming) | 2 H2O + 2 ATP + 2 L-Glutamine + Cobyrinate <-> 2 ADP + 2 Phosphate + 2 L-Glutamate + 2 H+ + Cob(II)yrinate diamide | cytosol | 6.3.5.11 | 525328_._4_._peg_._529 | -
L-Glutamate:tRNA(Glu) ligase (AMP-forming) | ATP + L-Glutamate + tRNA-Glu -> PPi + AMP + H+ + L-Glutamyl-tRNA-Glu | cytosol | 6.1.1.17, 6.1.1.24 | 525328_._4_._peg_._610 | -
Precorrin 8X 11,12-methylmutase | 3 H+ + Precorrin 8 <-> Hydrogenobyrinate | cytosol | 5.4.1.2, 5.4.99.61 | 525328_._4_._peg_._728 | -
Protoporphyrinogen-IX:oxygen oxidoreductase | 6 H2O + 2 Protoporphyrin -> 3 O2 + 2 ProtoporphyrinogenIX | cytosol | 1.3.3.4 | - | -
Coproporphyrinogen:oxygen oxidoreductase(decarboxylating) | 2 H2O + 2 CO2 + ProtoporphyrinogenIX -> O2 + 2 H+ + CoproporphyrinogenIII | cytosol | 1.3.3.3 | - | -
Uroporphyrinogen-III carboxy-lyase | 4 CO2 + CoproporphyrinogenIII -> 4 H+ + UroporphyrinogenIII | cytosol | 4.1.1.37 | - | -
S-Adenosyl-L-methionine:uroporphyrin-III C-methyltransferase | 2 S-Adenosyl-L-methionine + UroporphyrinogenIII -> 2 S-Adenosyl-homocysteine + H+ + Precorrin 2 | cytosol | 2.1.1.107 | - | -
S-Adenosyl-L-methionine:uroporphyrin-III C-methyltransferase | NAD + Precorrin 2 -> NADH + 2 H+ + Sirohydrochlorin | cytosol | 1.3.1.76 | - | -
S-Adenosyl-L-methionine:uroporphyrin-III C-methyltransferase | Sirohydrochlorin + Fe2+ -> 2 H+ + Siroheme | cytosol | 4.99.1.4 | - | -
Nicotinate-nucleotide:dimethylbenzimidazole phospho-D-ribosyltransferase | Nicotinate ribonucleotide + Dimethylbenzimidazole -> H+ + Niacin + alpha-Ribazole 5'-phosphate | cytosol | 2.4.2.21 | - | -
alpha-ribazole 5-phosphate phosphatase | H2O + alpha-Ribazole 5'-phosphate -> Phosphate + alpha-Ribazole | cytosol | 3.1.3.73 | - | -
Adenosylcobalamin 5'-phosphate synthase | alpha-Ribazole + Adenosylcobinamide-GDP -> H+ + GMP + Calomide | cytosol | 2.7.8.26 | - | -
ATP:cobinamide Cobeta-adenosyltransferase | ATP + H+ + Cobinamide -> Triphosphate + Adenosyl cobinamide | cytosol | 2.5.1.17 | - | -
Adenosyl cobinamide kinase | ATP + Adenosyl cobinamide -> ADP + H+ + Adenosyl cobinamide phosphate | cytosol | 2.7.1.156 | - | -
Adenosyl cobinamide phosphate guanyltransferase | GTP + Adenosyl cobinamide phosphate -> PPi + H+ + Adenosylcobinamide-GDP | cytosol | 2.7.7.62 | - | -
Fe(II):oxygen oxidoreductase | 2 H2O + 4 fe3 -> O2 + 4 H+ + 4 Fe2+ | cytosol | 1.16.3.1 | - | -
protoheme ferro-lyase (protoporphyrin-forming) | Protoporphyrin + Fe2+ <-> Heme + 2 H+ | cytosol | 4.99.1.1 | 525328_._4_._peg_._416 | -

Genes: 525328_._4_._peg_._610, 525328_._4_._peg_._728, 525328_._4_._peg_._529, 525328_._4_._peg_._416

Subsystem: Porphyrin and chlorophyll metabolism